Lactobacillus reuteri strain KLR3006 (Tjmoutinho/Lactobacillus): Nicotinate and nicotinamide metabolism
Organism: Limosilactobacillus reuteri
11 reactions and 10 genes.
The model file names no subsystems; reactions are grouped by the subsystem or pathway that their identifiers have in BiGG, VMH, KEGG or MetaCyc, so a group may be only a fragment of its pathway.

- Phosphate + N-Ribosylnicotinamide ⇌ H+ + Nicotinamide + Ribose 1-phosphate in the cytosol. N-Ribosylnicotinamide:orthophosphate ribosyltransferase (EC 2.4.2.1), encoded by 1598_._307_._peg_._1537.
- H2O + Nicotinamide → NH3 + Niacin in the cytosol. Nicotinamide amidohydrolase (EC 3.5.1.19, 3.5.1.4), encoded by 1598_._307_._peg_._200.
- Phosphate + Nicotinate D-ribonucleoside ⇌ H+ + Niacin + Ribose 1-phosphate in the cytosol. Nicotinate D-ribonucleoside:orthophosphate ribosyltransferase (EC 2.4.2.1), encoded by 1598_._307_._peg_._1537.
- PPi + Nicotinate ribonucleotide ⇌ PRPP + Niacin in the cytosol. Nicotinate D-ribonucleotide:diphosphate phosphoribosyltransferase (EC 2.4.2.11), encoded by 1598_._307_._peg_._1144 or 1598_._307_._peg_._199.
- H+ + PRPP + Quinolinate → CO2 + PPi + Nicotinate ribonucleotide in the cytosol. Nicotinate-nucleotide:pyrophosphate phosphoribosyltransferase (carboxylating) (EC 2.4.2.19), encoded by 1598_._307_._peg_._2519.
- ATP + Nicotinate ribonucleotide ⇌ PPi + Deamido-NAD in the cytosol. ATP:nicotinamide-nucleotide adenylyltransferase (EC 2.7.7.1, 2.7.7.18), encoded by 1598_._307_._peg_._752 or 1598_._307_._peg_._752.
- ATP + NH3 + Deamido-NAD → NAD + PPi + AMP + 2 H+ in the cytosol. deamido-NAD+:ammonia ligase (AMP-forming) (EC 6.3.1.5, 6.3.5.1), encoded by 1598_._307_._peg_._1145.
- ATP + N-Ribosylnicotinamide ⇌ ADP + H+ + Nicotinamide ribonucleotide in the cytosol. ATP:N-ribosylnicotinamide 5'-phosphotransferase (EC 2.7.1.22), encoded by 1598_._307_._peg_._1408.
- ATP + Nicotinamide ribonucleotide ⇌ NAD + PPi in the cytosol. ATP:nicotinamide-nucleotide adenylyltransferase (EC 2.7.7.1, 2.7.7.18), encoded by 1598_._307_._peg_._752.
- ATP + NAD ⇌ NADP + ADP + H+ in the cytosol. ATP:NAD+ 2'-phosphotransferase (EC 2.7.1.23), encoded by 1598_._307_._peg_._2319.
- H2O + 2,6-Dihydroxypseudooxynicotine ⇌ H+ + 2,6-Dihydroxypyridine + 4-Methylaminobutyrate in the cytosol. 2,6-dihydroxypseudooxynicotinehydrolase (EC 3.7.1.-, 3.7.1.19), encoded by 1598_._307_._peg_._157.

Genes: 1598_._307_._peg_._2519, 1598_._307_._peg_._200, 1598_._307_._peg_._752, 1598_._307_._peg_._1537, 1598_._307_._peg_._1144, 1598_._307_._peg_._199, 1598_._307_._peg_._1408, 1598_._307_._peg_._2319, 1598_._307_._peg_._157, 1598_._307_._peg_._1145